290847.5 (emmamglass/PATHGENN): Propanoate metabolism
Organism: Helicobacter pylori 51
5 reactions and 8 genes.
The model file names no subsystems; reactions are grouped by the subsystem or pathway that their identifiers have in BiGG, VMH, KEGG or MetaCyc, so a group may be only a fragment of its pathway.
Identifiers like hhp:HPSH112_05500 are KEGG genes, often of other species, which seem to stand in for this genome's matching genes.

1. 2-oxobutanoate:ferredoxin 2-oxidoreductase (CoA-propanoylating) (rxn14178_c), EC 1.2.7.1, 1.2.7.2
   2-Oxobutyrate + CoA + 2 Oxidizedferredoxin ⇌ Propionyl-CoA + CO2 + H+ + 2 Reducedferredoxin  (cytosol)
   Genes: hhp:HPSH112_05500 or hef:HPF16_1051 or hef:HPF16_1052 or hpd:KHP_1011

2. Propionyladenylate:Coa Propionyltransferase (rxn35424_c), EC 6.2.1.1, 6.2.1.17
   CoA + Propionyladenylate ⇌ AMP + H+ + Propionyl-CoA  (cytosol)
   Genes: lok:Loa_02491 or hpd:KHP_0390

3. ATP:propanoate adenyltransferase (rxn35418_c), EC 6.2.1.1, 6.2.1.17
   Propionate + ATP → Propionyladenylate + PPi  (cytosol)
   Genes: lok:Loa_02491 or hpd:KHP_0390

4. ATP:propanoate phosphotransferase (rxn28091_c), EC 2.7.2.1, 2.7.2.15
   ATP + Propionate ⇌ Propionyl phosphate + ADP  (cytosol)
   Genes: hpyl:HPOK310_0856

5. 2-Methylisocitrate Dehydratase (rxn33789_c), EC 4.2.1.99
   cis-2-Methylaconitate + H2O ⇌ Methylisocitrate  (cytosol)
   Genes: hpd:KHP_0548

Genes: hhp:HPSH112_05500, hef:HPF16_1051, hef:HPF16_1052, hpd:KHP_1011, lok:Loa_02491, hpd:KHP_0390, hpyl:HPOK310_0856, hpd:KHP_0548